One subsystem of Skeletal Muscle ['T1(81461)'] (ACabbia/tissueModels-distance), a genome-scale metabolic model of an organism or community that the file does not name: 612 reactions and 148 genes (part 1 of 4).
The model file names no subsystems; reactions are grouped by the subsystem or pathway that their identifiers have in BiGG, VMH, KEGG or MetaCyc, so a group may be only a fragment of its pathway.

1. hydrolysis of Prolylglycine in the small intestine for cellular uptake, EC 3.4.13.18
   Gly-Pro + H2O ⇌ glycine + L-proline  (cytoplasm)
   Genes: HGNC:8840

2. Hydrolysis of glycylsarcosine for uptake
   Glycylsarcosine + H2O ⇌ glycine + sarcosine  (cytoplasm)
   Genes: HGNC:2073

3. Y+LAT2 Utilized transport
   L-alanine [extracellular space] + glycine [cytoplasm] + sodium(1+) [extracellular space] → L-alanine [cytoplasm] + glycine [extracellular space] + sodium(1+) [cytoplasm]
   Genes: HGNC:11064

4. L-alanine/L-cysteine Na-dependent exchange (Cys-L in)
   L-alanine [cytoplasm] + L-cysteine [extracellular space] + sodium(1+) [extracellular space] → L-alanine [extracellular space] + L-cysteine [cytoplasm] + sodium(1+) [cytoplasm]
   Genes: HGNC:10942 or HGNC:10943

5. L-alanine/L-cysteine Na-dependent exchange (Ala-L in)
   L-alanine [extracellular space] + L-cysteine [cytoplasm] + sodium(1+) [extracellular space] → L-alanine [cytoplasm] + L-cysteine [extracellular space] + sodium(1+) [cytoplasm]
   Genes: HGNC:10942 or HGNC:10943

6. L-alanine/L-serine Na-dependent exchange (Ser-L in)
   L-alanine [cytoplasm] + sodium(1+) [extracellular space] + L-serine [extracellular space] → L-alanine [extracellular space] + sodium(1+) [cytoplasm] + L-serine [cytoplasm]
   Genes: HGNC:10942 or HGNC:10943

7. L-alanine/L-serine Na-dependent exchange (Ala-L in)
   L-alanine [extracellular space] + sodium(1+) [extracellular space] + L-serine [cytoplasm] → L-alanine [cytoplasm] + sodium(1+) [cytoplasm] + L-serine [extracellular space]
   Genes: HGNC:10942 or HGNC:10943

8. L-alanine/L-threonine Na-dependent exchange (Thr-L in)
   L-alanine [cytoplasm] + sodium(1+) [extracellular space] + L-threonine [extracellular space] → L-alanine [extracellular space] + sodium(1+) [cytoplasm] + L-threonine [cytoplasm]
   Genes: HGNC:10942 or HGNC:10943

9. Alanine-Sodium symporter
   L-alanine [extracellular space] + sodium(1+) [extracellular space] → L-alanine [cytoplasm] + sodium(1+) [cytoplasm]
   Genes: HGNC:11047 or HGNC:11057 or HGNC:11060 or HGNC:11061 or HGNC:13447 or HGNC:13448 or (HGNC:13557 and HGNC:27960) or HGNC:14679 or (HGNC:27960 and HGNC:29437)

10. Y+LAT2 Utilized transport
   L-alanine [cytoplasm] + glycine [extracellular space] + sodium(1+) [extracellular space] → L-alanine [extracellular space] + glycine [cytoplasm] + sodium(1+) [cytoplasm]
   Genes: HGNC:11064

11. L-alanine/L-threonine Na-dependent exchange (Ala-L in)
   L-alanine [extracellular space] + sodium(1+) [extracellular space] + L-threonine [cytoplasm] → L-alanine [cytoplasm] + sodium(1+) [cytoplasm] + L-threonine [extracellular space]
   Genes: HGNC:10942 or HGNC:10943

12. Y+LAT2 Utilized transport
   L-alanine [cytoplasm] + L-methionine [extracellular space] + sodium(1+) [extracellular space] → L-alanine [extracellular space] + L-methionine [cytoplasm] + sodium(1+) [cytoplasm]
   Genes: HGNC:11064

13. Y+LAT2 Utilized transport
   L-alanine [extracellular space] + L-methionine [cytoplasm] + sodium(1+) [extracellular space] → L-alanine [cytoplasm] + L-methionine [extracellular space] + sodium(1+) [cytoplasm]
   Genes: HGNC:11064

14. Y+LAT2 Utilized transport
   L-alanine [cytoplasm] + sodium(1+) [extracellular space] + L-tryptophan [extracellular space] → L-alanine [extracellular space] + sodium(1+) [cytoplasm] + L-tryptophan [cytoplasm]
   Genes: HGNC:11064

15. Y+LAT2 Utilized transport
   L-alanine [extracellular space] + sodium(1+) [extracellular space] + L-tryptophan [cytoplasm] → L-alanine [cytoplasm] + sodium(1+) [cytoplasm] + L-tryptophan [extracellular space]
   Genes: HGNC:11064

16. Y+LAT2 Utilized transport
   L-alanine [cytoplasm] + sodium(1+) [extracellular space] + L-phenylalanine [extracellular space] → L-alanine [extracellular space] + sodium(1+) [cytoplasm] + L-phenylalanine [cytoplasm]
   Genes: HGNC:11064

17. Y+LAT2 Utilized transport
   L-alanine [extracellular space] + sodium(1+) [extracellular space] + L-phenylalanine [cytoplasm] → L-alanine [cytoplasm] + sodium(1+) [cytoplasm] + L-phenylalanine [extracellular space]
   Genes: HGNC:11064

18. Y+LAT2 Utilized transport
   L-alanine [cytoplasm] + sodium(1+) [extracellular space] + L-tyrosine [extracellular space] → L-alanine [extracellular space] + sodium(1+) [cytoplasm] + L-tyrosine [cytoplasm]
   Genes: HGNC:11064

19. Y+LAT2 Utilized transport
   L-alanine [extracellular space] + sodium(1+) [extracellular space] + L-tyrosine [cytoplasm] → L-alanine [cytoplasm] + sodium(1+) [cytoplasm] + L-tyrosine [extracellular space]
   Genes: HGNC:11064

20. Y+LAT2 Utilized transport
   L-alanine [cytoplasm] + L-leucine [extracellular space] + sodium(1+) [extracellular space] → L-alanine [extracellular space] + L-leucine [cytoplasm] + sodium(1+) [cytoplasm]
   Genes: HGNC:11064

21. Y+LAT2 Utilized transport
   L-alanine [extracellular space] + L-leucine [cytoplasm] + sodium(1+) [extracellular space] → L-alanine [cytoplasm] + L-leucine [extracellular space] + sodium(1+) [cytoplasm]
   Genes: HGNC:11064

22. Y+LAT2 Utilized transport
   L-alanine [cytoplasm] + sodium(1+) [extracellular space] + L-proline [extracellular space] → L-alanine [extracellular space] + sodium(1+) [cytoplasm] + L-proline [cytoplasm]
   Genes: HGNC:11064

23. Y+LAT2 Utilized transport
   L-alanine [extracellular space] + sodium(1+) [extracellular space] + L-proline [cytoplasm] → L-alanine [cytoplasm] + sodium(1+) [cytoplasm] + L-proline [extracellular space]
   Genes: HGNC:11064

24. Y+LAT2 Utilized transport
   L-alanine [cytoplasm] + sodium(1+) [extracellular space] + L-valine [extracellular space] → L-alanine [extracellular space] + sodium(1+) [cytoplasm] + L-valine [cytoplasm]
   Genes: HGNC:11064

25. Y+LAT2 Utilized transport
   L-alanine [extracellular space] + sodium(1+) [extracellular space] + L-valine [cytoplasm] → L-alanine [cytoplasm] + sodium(1+) [cytoplasm] + L-valine [extracellular space]
   Genes: HGNC:11064

26. Y+LAT2 Utilized transport
   L-alanine [cytoplasm] + L-homoserine [extracellular space] + sodium(1+) [extracellular space] → L-alanine [extracellular space] + L-homoserine [cytoplasm] + sodium(1+) [cytoplasm]
   Genes: HGNC:11064

27. Y+LAT2 Utilized transport
   L-alanine [extracellular space] + L-homoserine [cytoplasm] + sodium(1+) [extracellular space] → L-alanine [cytoplasm] + L-homoserine [extracellular space] + sodium(1+) [cytoplasm]
   Genes: HGNC:11064

28. Y+LAT2 Utilized transport
   L-alanine [cytoplasm] + L-isoleucine [extracellular space] + sodium(1+) [extracellular space] → L-alanine [extracellular space] + L-isoleucine [cytoplasm] + sodium(1+) [cytoplasm]
   Genes: HGNC:11064

29. Y+LAT2 Utilized transport
   L-alanine [extracellular space] + L-isoleucine [cytoplasm] + sodium(1+) [extracellular space] → L-alanine [cytoplasm] + L-isoleucine [extracellular space] + sodium(1+) [cytoplasm]
   Genes: HGNC:11064

30. Y+LAT2 Utilized transport
   glycine [cytoplasm] + L-isoleucine [extracellular space] + sodium(1+) [extracellular space] → glycine [extracellular space] + L-isoleucine [cytoplasm] + sodium(1+) [cytoplasm]
   Genes: HGNC:11064

31. glycine transport via sodium symport
   glycine [extracellular space] + sodium(1+) [extracellular space] → glycine [cytoplasm] + sodium(1+) [cytoplasm]
   Genes: HGNC:11047 or HGNC:13447 or HGNC:13448 or (HGNC:13557 and HGNC:27960) or HGNC:14679 or (HGNC:27960 and HGNC:29437)

32. Y+LAT2 Utilized transport
   L-glutamine [extracellular space] + glycine [cytoplasm] + sodium(1+) [extracellular space] → L-glutamine [cytoplasm] + glycine [extracellular space] + sodium(1+) [cytoplasm]
   Genes: HGNC:11064

33. Y+LAT2 Utilized transport
   L-glutamine [cytoplasm] + glycine [extracellular space] + sodium(1+) [extracellular space] → L-glutamine [extracellular space] + glycine [cytoplasm] + sodium(1+) [cytoplasm]
   Genes: HGNC:11064

34. L-glutamine reversible transport via sodium symport
   L-glutamine [extracellular space] + sodium(1+) [extracellular space] → L-glutamine [cytoplasm] + sodium(1+) [cytoplasm]
   Genes: HGNC:11047 or HGNC:13447 or HGNC:13448 or (HGNC:13557 and HGNC:27960) or HGNC:14679 or (HGNC:27960 and HGNC:29437)

35. Y+LAT2 Utilized transport
   L-glutamine [cytoplasm] + L-methionine [extracellular space] + sodium(1+) [extracellular space] → L-glutamine [extracellular space] + L-methionine [cytoplasm] + sodium(1+) [cytoplasm]
   Genes: HGNC:11064

36. Y+LAT2 Utilized transport
   L-glutamine [extracellular space] + L-methionine [cytoplasm] + sodium(1+) [extracellular space] → L-glutamine [cytoplasm] + L-methionine [extracellular space] + sodium(1+) [cytoplasm]
   Genes: HGNC:11064

37. Y+LAT2 Utilized transport
   L-glutamine [cytoplasm] + sodium(1+) [extracellular space] + L-tryptophan [extracellular space] → L-glutamine [extracellular space] + sodium(1+) [cytoplasm] + L-tryptophan [cytoplasm]
   Genes: HGNC:11064

38. Y+LAT2 Utilized transport
   L-glutamine [extracellular space] + sodium(1+) [extracellular space] + L-tryptophan [cytoplasm] → L-glutamine [cytoplasm] + sodium(1+) [cytoplasm] + L-tryptophan [extracellular space]
   Genes: HGNC:11064

39. Y+LAT2 Utilized transport
   L-glutamine [cytoplasm] + sodium(1+) [extracellular space] + L-phenylalanine [extracellular space] → L-glutamine [extracellular space] + sodium(1+) [cytoplasm] + L-phenylalanine [cytoplasm]
   Genes: HGNC:11064

40. Y+LAT2 Utilized transport
   L-glutamine [extracellular space] + sodium(1+) [extracellular space] + L-phenylalanine [cytoplasm] → L-glutamine [cytoplasm] + sodium(1+) [cytoplasm] + L-phenylalanine [extracellular space]
   Genes: HGNC:11064

41. Y+LAT2 Utilized transport
   L-glutamine [cytoplasm] + sodium(1+) [extracellular space] + L-tyrosine [extracellular space] → L-glutamine [extracellular space] + sodium(1+) [cytoplasm] + L-tyrosine [cytoplasm]
   Genes: HGNC:11064

42. Y+LAT2 Utilized transport
   L-glutamine [extracellular space] + sodium(1+) [extracellular space] + L-tyrosine [cytoplasm] → L-glutamine [cytoplasm] + sodium(1+) [cytoplasm] + L-tyrosine [extracellular space]
   Genes: HGNC:11064

43. Y+LAT2 Utilized transport
   L-glutamine [cytoplasm] + L-leucine [extracellular space] + sodium(1+) [extracellular space] → L-glutamine [extracellular space] + L-leucine [cytoplasm] + sodium(1+) [cytoplasm]
   Genes: HGNC:11064

44. Y+LAT2 Utilized transport
   L-glutamine [extracellular space] + L-leucine [cytoplasm] + sodium(1+) [extracellular space] → L-glutamine [cytoplasm] + L-leucine [extracellular space] + sodium(1+) [cytoplasm]
   Genes: HGNC:11064

45. Y+LAT2 Utilized transport
   L-glutamine [cytoplasm] + sodium(1+) [extracellular space] + L-proline [extracellular space] → L-glutamine [extracellular space] + sodium(1+) [cytoplasm] + L-proline [cytoplasm]
   Genes: HGNC:11064

46. Y+LAT2 Utilized transport
   L-glutamine [extracellular space] + sodium(1+) [extracellular space] + L-proline [cytoplasm] → L-glutamine [cytoplasm] + sodium(1+) [cytoplasm] + L-proline [extracellular space]
   Genes: HGNC:11064

47. Y+LAT2 Utilized transport
   L-glutamine [cytoplasm] + sodium(1+) [extracellular space] + L-valine [extracellular space] → L-glutamine [extracellular space] + sodium(1+) [cytoplasm] + L-valine [cytoplasm]
   Genes: HGNC:11064

48. Y+LAT2 Utilized transport
   L-glutamine [extracellular space] + sodium(1+) [extracellular space] + L-valine [cytoplasm] → L-glutamine [cytoplasm] + sodium(1+) [cytoplasm] + L-valine [extracellular space]
   Genes: HGNC:11064

49. Y+LAT2 Utilized transport
   L-glutamine [cytoplasm] + L-homoserine [extracellular space] + sodium(1+) [extracellular space] → L-glutamine [extracellular space] + L-homoserine [cytoplasm] + sodium(1+) [cytoplasm]
   Genes: HGNC:11064

50. Y+LAT2 Utilized transport
   L-glutamine [extracellular space] + L-homoserine [cytoplasm] + sodium(1+) [extracellular space] → L-glutamine [cytoplasm] + L-homoserine [extracellular space] + sodium(1+) [cytoplasm]
   Genes: HGNC:11064

51. Y+LAT2 Utilized transport
   L-glutamine [cytoplasm] + L-isoleucine [extracellular space] + sodium(1+) [extracellular space] → L-glutamine [extracellular space] + L-isoleucine [cytoplasm] + sodium(1+) [cytoplasm]
   Genes: HGNC:11064

52. Y+LAT2 Utilized transport
   L-glutamine [extracellular space] + L-isoleucine [cytoplasm] + sodium(1+) [extracellular space] → L-glutamine [cytoplasm] + L-isoleucine [extracellular space] + sodium(1+) [cytoplasm]
   Genes: HGNC:11064

53. Y+LAT2 Utilized transport
   L-isoleucine [extracellular space] + sodium(1+) [extracellular space] + L-serine [cytoplasm] → L-isoleucine [cytoplasm] + sodium(1+) [cytoplasm] + L-serine [extracellular space]
   Genes: HGNC:11064

54. Y+LAT2 Utilized transport
   glycine [extracellular space] + L-isoleucine [cytoplasm] + sodium(1+) [extracellular space] → glycine [cytoplasm] + L-isoleucine [extracellular space] + sodium(1+) [cytoplasm]
   Genes: HGNC:11064

55. Y+LAT2 Utilized transport
   glycine [cytoplasm] + sodium(1+) [extracellular space] + L-serine [extracellular space] → glycine [extracellular space] + sodium(1+) [cytoplasm] + L-serine [cytoplasm]
   Genes: HGNC:11064

56. Y+LAT2 Utilized transport
   glycine [extracellular space] + sodium(1+) [extracellular space] + L-serine [cytoplasm] → glycine [cytoplasm] + sodium(1+) [cytoplasm] + L-serine [extracellular space]
   Genes: HGNC:11064

57. Y+LAT2 Utilized transport
   glycine [cytoplasm] + L-methionine [extracellular space] + sodium(1+) [extracellular space] → glycine [extracellular space] + L-methionine [cytoplasm] + sodium(1+) [cytoplasm]
   Genes: HGNC:11064

58. Y+LAT2 Utilized transport
   glycine [extracellular space] + L-methionine [cytoplasm] + sodium(1+) [extracellular space] → glycine [cytoplasm] + L-methionine [extracellular space] + sodium(1+) [cytoplasm]
   Genes: HGNC:11064

59. Y+LAT2 Utilized transport
   glycine [cytoplasm] + sodium(1+) [extracellular space] + L-tryptophan [extracellular space] → glycine [extracellular space] + sodium(1+) [cytoplasm] + L-tryptophan [cytoplasm]
   Genes: HGNC:11064

60. Y+LAT2 Utilized transport
   glycine [extracellular space] + sodium(1+) [extracellular space] + L-tryptophan [cytoplasm] → glycine [cytoplasm] + sodium(1+) [cytoplasm] + L-tryptophan [extracellular space]
   Genes: HGNC:11064

61. Y+LAT2 Utilized transport
   glycine [cytoplasm] + sodium(1+) [extracellular space] + L-phenylalanine [extracellular space] → glycine [extracellular space] + sodium(1+) [cytoplasm] + L-phenylalanine [cytoplasm]
   Genes: HGNC:11064

62. Y+LAT2 Utilized transport
   glycine [extracellular space] + sodium(1+) [extracellular space] + L-phenylalanine [cytoplasm] → glycine [cytoplasm] + sodium(1+) [cytoplasm] + L-phenylalanine [extracellular space]
   Genes: HGNC:11064

63. Y+LAT2 Utilized transport
   glycine [cytoplasm] + sodium(1+) [extracellular space] + L-tyrosine [extracellular space] → glycine [extracellular space] + sodium(1+) [cytoplasm] + L-tyrosine [cytoplasm]
   Genes: HGNC:11064

64. Y+LAT2 Utilized transport
   glycine [extracellular space] + sodium(1+) [extracellular space] + L-tyrosine [cytoplasm] → glycine [cytoplasm] + sodium(1+) [cytoplasm] + L-tyrosine [extracellular space]
   Genes: HGNC:11064

65. Y+LAT2 Utilized transport
   L-cysteine [extracellular space] + glycine [cytoplasm] + sodium(1+) [extracellular space] → L-cysteine [cytoplasm] + glycine [extracellular space] + sodium(1+) [cytoplasm]
   Genes: HGNC:11064

66. L-serine/L-cysteine Na-dependent exchange (Ser-L in)
   L-cysteine [cytoplasm] + sodium(1+) [extracellular space] + L-serine [extracellular space] → L-cysteine [extracellular space] + sodium(1+) [cytoplasm] + L-serine [cytoplasm]
   Genes: HGNC:10942 or HGNC:10943

67. L-serine/L-cysteine Na-dependent exchange (Cys-L in)
   L-cysteine [extracellular space] + sodium(1+) [extracellular space] + L-serine [cytoplasm] → L-cysteine [cytoplasm] + sodium(1+) [cytoplasm] + L-serine [extracellular space]
   Genes: HGNC:10942 or HGNC:10943

68. L-cysteine/L-threonine Na-dependent exchange (Thr-L in)
   L-cysteine [cytoplasm] + sodium(1+) [extracellular space] + L-threonine [extracellular space] → L-cysteine [extracellular space] + sodium(1+) [cytoplasm] + L-threonine [cytoplasm]
   Genes: HGNC:10942 or HGNC:10943

69. L-cysteine/L-threonine Na-dependent exchange (Cys-L in)
   L-cysteine [extracellular space] + sodium(1+) [extracellular space] + L-threonine [cytoplasm] → L-cysteine [cytoplasm] + sodium(1+) [cytoplasm] + L-threonine [extracellular space]
   Genes: HGNC:10942 or HGNC:10943

70. Y+LAT2 Utilized transport
   L-cysteine [cytoplasm] + glycine [extracellular space] + sodium(1+) [extracellular space] → L-cysteine [extracellular space] + glycine [cytoplasm] + sodium(1+) [cytoplasm]
   Genes: HGNC:11064

71. Y+LAT2 Utilized transport
   L-cysteine [extracellular space] + L-methionine [cytoplasm] + sodium(1+) [extracellular space] → L-cysteine [cytoplasm] + L-methionine [extracellular space] + sodium(1+) [cytoplasm]
   Genes: HGNC:11064

72. Y+LAT2 Utilized transport
   L-cysteine [cytoplasm] + L-methionine [extracellular space] + sodium(1+) [extracellular space] → L-cysteine [extracellular space] + L-methionine [cytoplasm] + sodium(1+) [cytoplasm]
   Genes: HGNC:11064

73. Y+LAT2 Utilized transport
   L-cysteine [extracellular space] + sodium(1+) [extracellular space] + L-tryptophan [cytoplasm] → L-cysteine [cytoplasm] + sodium(1+) [cytoplasm] + L-tryptophan [extracellular space]
   Genes: HGNC:11064

74. Y+LAT2 Utilized transport
   L-cysteine [cytoplasm] + sodium(1+) [extracellular space] + L-tryptophan [extracellular space] → L-cysteine [extracellular space] + sodium(1+) [cytoplasm] + L-tryptophan [cytoplasm]
   Genes: HGNC:11064

75. Y+LAT2 Utilized transport
   L-cysteine [extracellular space] + sodium(1+) [extracellular space] + L-phenylalanine [cytoplasm] → L-cysteine [cytoplasm] + sodium(1+) [cytoplasm] + L-phenylalanine [extracellular space]
   Genes: HGNC:11064

76. Y+LAT2 Utilized transport
   L-cysteine [cytoplasm] + sodium(1+) [extracellular space] + L-phenylalanine [extracellular space] → L-cysteine [extracellular space] + sodium(1+) [cytoplasm] + L-phenylalanine [cytoplasm]
   Genes: HGNC:11064

77. Y+LAT2 Utilized transport
   L-cysteine [extracellular space] + sodium(1+) [extracellular space] + L-tyrosine [cytoplasm] → L-cysteine [cytoplasm] + sodium(1+) [cytoplasm] + L-tyrosine [extracellular space]
   Genes: HGNC:11064

78. Y+LAT2 Utilized transport
   L-cysteine [cytoplasm] + sodium(1+) [extracellular space] + L-tyrosine [extracellular space] → L-cysteine [extracellular space] + sodium(1+) [cytoplasm] + L-tyrosine [cytoplasm]
   Genes: HGNC:11064

79. Y+LAT2 Utilized transport
   L-cysteine [extracellular space] + L-leucine [cytoplasm] + sodium(1+) [extracellular space] → L-cysteine [cytoplasm] + L-leucine [extracellular space] + sodium(1+) [cytoplasm]
   Genes: HGNC:11064

80. Y+LAT2 Utilized transport
   L-cysteine [cytoplasm] + L-leucine [extracellular space] + sodium(1+) [extracellular space] → L-cysteine [extracellular space] + L-leucine [cytoplasm] + sodium(1+) [cytoplasm]
   Genes: HGNC:11064

81. Y+LAT2 Utilized transport
   L-cysteine [extracellular space] + sodium(1+) [extracellular space] + L-proline [cytoplasm] → L-cysteine [cytoplasm] + sodium(1+) [cytoplasm] + L-proline [extracellular space]
   Genes: HGNC:11064

82. Y+LAT2 Utilized transport
   L-cysteine [cytoplasm] + sodium(1+) [extracellular space] + L-proline [extracellular space] → L-cysteine [extracellular space] + sodium(1+) [cytoplasm] + L-proline [cytoplasm]
   Genes: HGNC:11064

83. Y+LAT2 Utilized transport
   L-cysteine [extracellular space] + sodium(1+) [extracellular space] + L-valine [cytoplasm] → L-cysteine [cytoplasm] + sodium(1+) [cytoplasm] + L-valine [extracellular space]
   Genes: HGNC:11064

84. Y+LAT2 Utilized transport
   L-cysteine [cytoplasm] + sodium(1+) [extracellular space] + L-valine [extracellular space] → L-cysteine [extracellular space] + sodium(1+) [cytoplasm] + L-valine [cytoplasm]
   Genes: HGNC:11064

85. Y+LAT2 Utilized transport
   L-cysteine [extracellular space] + L-homoserine [cytoplasm] + sodium(1+) [extracellular space] → L-cysteine [cytoplasm] + L-homoserine [extracellular space] + sodium(1+) [cytoplasm]
   Genes: HGNC:11064

86. Y+LAT2 Utilized transport
   L-cysteine [cytoplasm] + L-homoserine [extracellular space] + sodium(1+) [extracellular space] → L-cysteine [extracellular space] + L-homoserine [cytoplasm] + sodium(1+) [cytoplasm]
   Genes: HGNC:11064

87. Y+LAT2 Utilized transport
   L-cysteine [extracellular space] + L-isoleucine [cytoplasm] + sodium(1+) [extracellular space] → L-cysteine [cytoplasm] + L-isoleucine [extracellular space] + sodium(1+) [cytoplasm]
   Genes: HGNC:11064

88. Y+LAT2 Utilized transport
   L-cysteine [cytoplasm] + L-isoleucine [extracellular space] + sodium(1+) [extracellular space] → L-cysteine [extracellular space] + L-isoleucine [cytoplasm] + sodium(1+) [cytoplasm]
   Genes: HGNC:11064

89. Y+LAT2 Utilized transport
   L-cysteine [extracellular space] + L-lysinium(1+) [cytoplasm] + sodium(1+) [extracellular space] → L-cysteine [cytoplasm] + L-lysinium(1+) [extracellular space] + sodium(1+) [cytoplasm]
   Genes: HGNC:11064

90. L-lysine transport in via sodium symport
   L-lysinium(1+) [extracellular space] + sodium(1+) [extracellular space] → L-lysinium(1+) [cytoplasm] + sodium(1+) [cytoplasm]
   Genes: HGNC:10969 or HGNC:11047

91. Y+LAT2 Utilized transport
   L-lysinium(1+) [extracellular space] + ornithine [cytoplasm] ⇌ L-lysinium(1+) [cytoplasm] + ornithine [extracellular space]
   Genes: HGNC:11064

92. Y+LAT2 Utilized transport
   L-histidine [cytoplasm] + L-lysinium(1+) [extracellular space] ⇌ L-histidine [extracellular space] + L-lysinium(1+) [cytoplasm]
   Genes: HGNC:11064

93. L-histidine transport in via sodium symport
   L-histidine [extracellular space] + sodium(1+) [extracellular space] → L-histidine [cytoplasm] + sodium(1+) [cytoplasm]
   Genes: HGNC:11047 or HGNC:13448

94. Y+LAT2 Utilized transport
   L-argininium(1+) [extracellular space] + L-histidine [cytoplasm] ⇌ L-argininium(1+) [cytoplasm] + L-histidine [extracellular space]
   Genes: HGNC:11064

95. Y+LAT2 Utilized transport
   L-argininium(1+) [extracellular space] + ornithine [cytoplasm] ⇌ L-argininium(1+) [cytoplasm] + ornithine [extracellular space]
   Genes: HGNC:11064

96. Y+LAT2 Utilized transport
   L-argininium(1+) [extracellular space] + L-citrulline [cytoplasm] ⇌ L-argininium(1+) [cytoplasm] + L-citrulline [extracellular space]
   Genes: HGNC:11064

97. Y+LAT2 Utilized transport
   L-argininium(1+) [cytoplasm] + glycine [extracellular space] + sodium(1+) [extracellular space] → L-argininium(1+) [extracellular space] + glycine [cytoplasm] + sodium(1+) [cytoplasm]
   Genes: HGNC:11064

98. Y+LAT2 Utilized transport
   glycine [cytoplasm] + L-leucine [extracellular space] + sodium(1+) [extracellular space] → glycine [extracellular space] + L-leucine [cytoplasm] + sodium(1+) [cytoplasm]
   Genes: HGNC:11064

99. Y+LAT2 Utilized transport
   glycine [extracellular space] + L-leucine [cytoplasm] + sodium(1+) [extracellular space] → glycine [cytoplasm] + L-leucine [extracellular space] + sodium(1+) [cytoplasm]
   Genes: HGNC:11064

100. Y+LAT2 Utilized transport
   glycine [cytoplasm] + sodium(1+) [extracellular space] + L-proline [extracellular space] → glycine [extracellular space] + sodium(1+) [cytoplasm] + L-proline [cytoplasm]
   Genes: HGNC:11064

101. Y+LAT2 Utilized transport
   glycine [extracellular space] + sodium(1+) [extracellular space] + L-proline [cytoplasm] → glycine [cytoplasm] + sodium(1+) [cytoplasm] + L-proline [extracellular space]
   Genes: HGNC:11064

102. Y+LAT2 Utilized transport
   L-asparagine [extracellular space] + glycine [cytoplasm] + sodium(1+) [extracellular space] → L-asparagine [cytoplasm] + glycine [extracellular space] + sodium(1+) [cytoplasm]
   Genes: HGNC:11064

103. Y+LAT2 Utilized transport
   L-asparagine [cytoplasm] + glycine [extracellular space] + sodium(1+) [extracellular space] → L-asparagine [extracellular space] + glycine [cytoplasm] + sodium(1+) [cytoplasm]
   Genes: HGNC:11064

104. L-asparagine transport in via sodium symport
   L-asparagine [extracellular space] + sodium(1+) [extracellular space] → L-asparagine [cytoplasm] + sodium(1+) [cytoplasm]
   Genes: HGNC:11047 or HGNC:13447 or HGNC:13448 or (HGNC:13557 and HGNC:27960) or HGNC:14679 or (HGNC:27960 and HGNC:29437)

105. Y+LAT2 Utilized transport
   L-asparagine [cytoplasm] + L-methionine [extracellular space] + sodium(1+) [extracellular space] → L-asparagine [extracellular space] + L-methionine [cytoplasm] + sodium(1+) [cytoplasm]
   Genes: HGNC:11064

106. Y+LAT2 Utilized transport
   L-asparagine [extracellular space] + L-methionine [cytoplasm] + sodium(1+) [extracellular space] → L-asparagine [cytoplasm] + L-methionine [extracellular space] + sodium(1+) [cytoplasm]
   Genes: HGNC:11064

107. Y+LAT2 Utilized transport
   L-asparagine [cytoplasm] + sodium(1+) [extracellular space] + L-tryptophan [extracellular space] → L-asparagine [extracellular space] + sodium(1+) [cytoplasm] + L-tryptophan [cytoplasm]
   Genes: HGNC:11064

108. Y+LAT2 Utilized transport
   L-asparagine [extracellular space] + sodium(1+) [extracellular space] + L-tryptophan [cytoplasm] → L-asparagine [cytoplasm] + sodium(1+) [cytoplasm] + L-tryptophan [extracellular space]
   Genes: HGNC:11064

109. Y+LAT2 Utilized transport
   L-asparagine [cytoplasm] + sodium(1+) [extracellular space] + L-phenylalanine [extracellular space] → L-asparagine [extracellular space] + sodium(1+) [cytoplasm] + L-phenylalanine [cytoplasm]
   Genes: HGNC:11064

110. Y+LAT2 Utilized transport
   L-asparagine [extracellular space] + sodium(1+) [extracellular space] + L-phenylalanine [cytoplasm] → L-asparagine [cytoplasm] + sodium(1+) [cytoplasm] + L-phenylalanine [extracellular space]
   Genes: HGNC:11064

111. Y+LAT2 Utilized transport
   L-asparagine [cytoplasm] + sodium(1+) [extracellular space] + L-tyrosine [extracellular space] → L-asparagine [extracellular space] + sodium(1+) [cytoplasm] + L-tyrosine [cytoplasm]
   Genes: HGNC:11064

112. Y+LAT2 Utilized transport
   L-asparagine [extracellular space] + sodium(1+) [extracellular space] + L-tyrosine [cytoplasm] → L-asparagine [cytoplasm] + sodium(1+) [cytoplasm] + L-tyrosine [extracellular space]
   Genes: HGNC:11064

113. Y+LAT2 Utilized transport
   L-asparagine [cytoplasm] + L-leucine [extracellular space] + sodium(1+) [extracellular space] → L-asparagine [extracellular space] + L-leucine [cytoplasm] + sodium(1+) [cytoplasm]
   Genes: HGNC:11064

114. Y+LAT2 Utilized transport
   L-asparagine [extracellular space] + L-leucine [cytoplasm] + sodium(1+) [extracellular space] → L-asparagine [cytoplasm] + L-leucine [extracellular space] + sodium(1+) [cytoplasm]
   Genes: HGNC:11064

115. Y+LAT2 Utilized transport
   L-asparagine [cytoplasm] + sodium(1+) [extracellular space] + L-proline [extracellular space] → L-asparagine [extracellular space] + sodium(1+) [cytoplasm] + L-proline [cytoplasm]
   Genes: HGNC:11064

116. Y+LAT2 Utilized transport
   L-asparagine [extracellular space] + sodium(1+) [extracellular space] + L-proline [cytoplasm] → L-asparagine [cytoplasm] + sodium(1+) [cytoplasm] + L-proline [extracellular space]
   Genes: HGNC:11064

117. Y+LAT2 Utilized transport
   L-asparagine [cytoplasm] + sodium(1+) [extracellular space] + L-valine [extracellular space] → L-asparagine [extracellular space] + sodium(1+) [cytoplasm] + L-valine [cytoplasm]
   Genes: HGNC:11064

118. Y+LAT2 Utilized transport
   L-asparagine [extracellular space] + sodium(1+) [extracellular space] + L-valine [cytoplasm] → L-asparagine [cytoplasm] + sodium(1+) [cytoplasm] + L-valine [extracellular space]
   Genes: HGNC:11064

119. Y+LAT2 Utilized transport
   L-asparagine [cytoplasm] + L-homoserine [extracellular space] + sodium(1+) [extracellular space] → L-asparagine [extracellular space] + L-homoserine [cytoplasm] + sodium(1+) [cytoplasm]
   Genes: HGNC:11064

120. Y+LAT2 Utilized transport
   L-asparagine [extracellular space] + L-homoserine [cytoplasm] + sodium(1+) [extracellular space] → L-asparagine [cytoplasm] + L-homoserine [extracellular space] + sodium(1+) [cytoplasm]
   Genes: HGNC:11064

121. Y+LAT2 Utilized transport
   L-asparagine [cytoplasm] + L-isoleucine [extracellular space] + sodium(1+) [extracellular space] → L-asparagine [extracellular space] + L-isoleucine [cytoplasm] + sodium(1+) [cytoplasm]
   Genes: HGNC:11064

122. Y+LAT2 Utilized transport
   L-asparagine [extracellular space] + L-isoleucine [cytoplasm] + sodium(1+) [extracellular space] → L-asparagine [cytoplasm] + L-isoleucine [extracellular space] + sodium(1+) [cytoplasm]
   Genes: HGNC:11064

123. Y+LAT2 Utilized transport
   L-isoleucine [extracellular space] + L-methionine [cytoplasm] + sodium(1+) [extracellular space] → L-isoleucine [cytoplasm] + L-methionine [extracellular space] + sodium(1+) [cytoplasm]
   Genes: HGNC:11064

124. Y+LAT2 Utilized transport
   L-isoleucine [cytoplasm] + sodium(1+) [extracellular space] + L-serine [extracellular space] → L-isoleucine [extracellular space] + sodium(1+) [cytoplasm] + L-serine [cytoplasm]
   Genes: HGNC:11064

125. Y+LAT2 Utilized transport
   L-isoleucine [extracellular space] + sodium(1+) [extracellular space] + L-tryptophan [cytoplasm] → L-isoleucine [cytoplasm] + sodium(1+) [cytoplasm] + L-tryptophan [extracellular space]
   Genes: HGNC:11064

126. Y+LAT2 Utilized transport
   L-isoleucine [cytoplasm] + L-methionine [extracellular space] + sodium(1+) [extracellular space] → L-isoleucine [extracellular space] + L-methionine [cytoplasm] + sodium(1+) [cytoplasm]
   Genes: HGNC:11064

127. Y+LAT2 Utilized transport
   L-isoleucine [extracellular space] + sodium(1+) [extracellular space] + L-phenylalanine [cytoplasm] → L-isoleucine [cytoplasm] + sodium(1+) [cytoplasm] + L-phenylalanine [extracellular space]
   Genes: HGNC:11064

128. Y+LAT2 Utilized transport
   L-isoleucine [cytoplasm] + sodium(1+) [extracellular space] + L-tryptophan [extracellular space] → L-isoleucine [extracellular space] + sodium(1+) [cytoplasm] + L-tryptophan [cytoplasm]
   Genes: HGNC:11064

129. Y+LAT2 Utilized transport
   L-isoleucine [extracellular space] + sodium(1+) [extracellular space] + L-tyrosine [cytoplasm] → L-isoleucine [cytoplasm] + sodium(1+) [cytoplasm] + L-tyrosine [extracellular space]
   Genes: HGNC:11064

130. Y+LAT2 Utilized transport
   L-isoleucine [cytoplasm] + sodium(1+) [extracellular space] + L-phenylalanine [extracellular space] → L-isoleucine [extracellular space] + sodium(1+) [cytoplasm] + L-phenylalanine [cytoplasm]
   Genes: HGNC:11064

131. Y+LAT2 Utilized transport
   L-isoleucine [extracellular space] + L-leucine [cytoplasm] + sodium(1+) [extracellular space] → L-isoleucine [cytoplasm] + L-leucine [extracellular space] + sodium(1+) [cytoplasm]
   Genes: HGNC:11064

132. Y+LAT2 Utilized transport
   L-isoleucine [cytoplasm] + sodium(1+) [extracellular space] + L-tyrosine [extracellular space] → L-isoleucine [extracellular space] + sodium(1+) [cytoplasm] + L-tyrosine [cytoplasm]
   Genes: HGNC:11064

133. Y+LAT2 Utilized transport
   L-isoleucine [extracellular space] + sodium(1+) [extracellular space] + L-proline [cytoplasm] → L-isoleucine [cytoplasm] + sodium(1+) [cytoplasm] + L-proline [extracellular space]
   Genes: HGNC:11064

134. Y+LAT2 Utilized transport
   L-isoleucine [cytoplasm] + L-leucine [extracellular space] + sodium(1+) [extracellular space] → L-isoleucine [extracellular space] + L-leucine [cytoplasm] + sodium(1+) [cytoplasm]
   Genes: HGNC:11064

135. Y+LAT2 Utilized transport
   L-isoleucine [extracellular space] + sodium(1+) [extracellular space] + L-valine [cytoplasm] → L-isoleucine [cytoplasm] + sodium(1+) [cytoplasm] + L-valine [extracellular space]
   Genes: HGNC:11064

136. Y+LAT2 Utilized transport
   L-isoleucine [cytoplasm] + sodium(1+) [extracellular space] + L-proline [extracellular space] → L-isoleucine [extracellular space] + sodium(1+) [cytoplasm] + L-proline [cytoplasm]
   Genes: HGNC:11064

137. Y+LAT2 Utilized transport
   L-isoleucine [extracellular space] + sodium(1+) [extracellular space] + L-threonine [cytoplasm] → L-isoleucine [cytoplasm] + sodium(1+) [cytoplasm] + L-threonine [extracellular space]
   Genes: HGNC:11064

138. Y+LAT2 Utilized transport
   L-isoleucine [cytoplasm] + sodium(1+) [extracellular space] + L-valine [extracellular space] → L-isoleucine [extracellular space] + sodium(1+) [cytoplasm] + L-valine [cytoplasm]
   Genes: HGNC:11064

Subsystem: Transport, extracellular